Methionine Metabolism in Pseudomonas putida KT2440
Subsystem of 260223_iJN1463_updated_6 (AzizBenA/iJN1463_plastic_producer), a genome-scale metabolic model of Pseudomonas putida KT2440. It holds 19 reactions and 20 genes.
The model file names no subsystems; reactions are grouped by the subsystem or pathway that their identifiers have in BiGG, VMH, KEGG or MetaCyc, so a group may be only a fragment of its pathway.

1. Homoserine O trans acetylase, EC 2.3.1.31
   Acetyl-CoA + L-Homoserine <=> O Acetyl L homoserine + CoA  (cytosol)
   Genes: metX [PP_5097] and metW [PP_5098]

2. O acetylhomoserine  thiol  lyase, EC 2.5.1.49
   O Acetyl L homoserine + Hydrogen sulfide => Acetate + H+ + L-Homocysteine  (cytosol)
   Genes: PP_2528 or metZ [PP_2001]

3. Cystathionine beta synthase, EC 4.2.1.22
   L-Homocysteine + L-Serine => L-Cystathionine + H2O  (cytosol)
   Genes: PP_0658

4. Cystathionine g lyase, EC 4.4.1.1
   L-Cystathionine + H2O => 2-Oxobutanoate + L-Cysteine + Ammonium  (cytosol)
   Genes: PP_4594 or metB [PP_0659]

5. O-succinylhomoserine lyase (L-cysteine), EC 2.5.1.48
   L-Cysteine + O-Succinyl-L-homoserine => L-Cystathionine + H+ + Succinate  (cytosol)
   Genes: metB [PP_0659] or PP_4594

6. Cystathionine b-lyase, EC 4.4.1.8
   L-Cystathionine + H2O => L-Homocysteine + Ammonium + Pyruvate  (cytosol)

7. Homocysteine S-methyltransferase, EC 2.1.1.10
   S-Adenosyl-L-methionine + L-Homocysteine => S-Adenosyl-L-homocysteine + H+ + L-Methionine  (cytosol)
   Genes: PP_0658

8. Adenosylhomocysteinase, EC 3.3.1.1
   S-Adenosyl-L-homocysteine + H2O <=> Adenosine + L-Homocysteine  (cytosol)
   Genes: ahcY [PP_4976]

9. Homocysteine Methyltransferase, EC 2.1.1.10
   L-Homocysteine + S-Methyl-L-methionine => H+ + 2 L-Methionine  (cytosol)
   Genes: PP_0658

10. Methionine adenosyltransferase, EC 2.5.1.6
   ATP + H2O + L-Methionine => S-Adenosyl-L-methionine + Phosphate + Diphosphate  (cytosol)
   Genes: metK [PP_4967]

11. Cytosine 5 methyltransferase, EC 2.1.1.37
   S-Adenosyl-L-methionine + Cytosine <=> 5-Methylcytosine + S-Adenosyl-L-homocysteine + H+  (cytosol)
   Genes: PP_3989

12. Methionine g lyase, EC 4.4.1.11
   H2O + L-Methionine => 2-Oxobutanoate + Methanethiol + Ammonium  (cytosol)
   Genes: mdeA [PP_1308]

13. Methionine oxidation (spontaneous)
   Hydrogen peroxide + L-Methionine => H2O + L-Methionine Sulfoxide  (cytosol)
   Genes: PP_s0001

14. L-methionine-S-oxide reductase, EC 1.8.4.14, 1.8.4.13
   L-Methionine Sulfoxide + Reduced thioredoxin => H2O + L-Methionine + Oxidized thioredoxin  (cytosol)
   Genes: ((msrA [PP_0336] or msrC [PP_1877]) and trxC [PP_5069]) or ((msrA [PP_0336] or msrC [PP_1877]) and trxA [PP_5215]) or ((msrA [PP_0336] or msrC [PP_1877]) and trx [PP_0510])

15. Methionine oxidation 2 (spontaneous)
   Hydrogen peroxide + L-Methionine => H2O + L-methionine-R-sulfoxide  (cytosol)
   Genes: PP_s0001

16. L-methionine-R-sulfoxide reductase, EC 1.8.4.14
   L-methionine-R-sulfoxide + Reduced thioredoxin => H2O + L-Methionine + Oxidized thioredoxin  (cytosol)
   Genes: ((msrA [PP_0336] or msrC [PP_1877]) and trxC [PP_5069]) or ((msrA [PP_0336] or msrC [PP_1877]) and trxA [PP_5215]) or ((msrA [PP_0336] or msrC [PP_1877]) and trx [PP_0510])

17. L-amino acid N-acyltransferase
   Acetyl-CoA + L-Methionine <=> N-Acetylmethionine + CoA + H+  (cytosol)
   Genes: mnaT [PP_4846]

18. Methionine synthase, EC 2.1.1.13
   5-Methyltetrahydrofolate + L-Homocysteine => H+ + L-Methionine + 5,6,7,8-Tetrahydrofolate  (cytosol)
   Genes: metE [PP_2698] or metH [PP_2375]

19. O-succinylhomoserine lyase (H2S), EC 2.5.1.48, 2.5.1.-
   Hydrogen sulfide + O-Succinyl-L-homoserine => H+ + L-Homocysteine + Succinate  (cytosol)
   Genes: PP_2528

Genes: PP_4594, metB, PP_0658, metX, metW, metK, mdeA, PP_s0001, metE, metH, msrA, msrC, trxC, trxA, trx, PP_2528, mnaT, ahcY, metZ, PP_3989